Lactobacillus acidophilus CFH (Tjmoutinho/Lactobacillus): Purine metabolism
Organism: Lactobacillus acidophilus CFH
26 reactions and 18 genes.
The model file names no subsystems; reactions are grouped by the subsystem or pathway that their identifiers have in BiGG, VMH, KEGG or MetaCyc, so a group may be only a fragment of its pathway.

1. IMP:diphosphate phospho-D-ribosyltransferase (rxn00836_c), EC 2.4.2.8
   PRPP + HYXN => PPi + H+ + IMP  (cytosol)
   Genes: 1421011_._3_._peg_._259

2. ATP phosphohydrolase (protein-secreting) (rxn00062_c), EC 3.6.1.15, 3.6.1.3, 3.6.1.5
   H2O + ATP => ADP + Phosphate + H+  (cytosol)
   Genes: 1421011_._3_._peg_._631

3. ATP:AMP phosphotransferase (rxn00097_c), EC 2.7.4.3
   ATP + AMP + H+ <=> 2 ADP  (cytosol)
   Genes: 1421011_._3_._peg_._398

4. 2'-Deoxyguanosine 5'-triphosphate:oxydized-thioredoxin 2'-oxidoreductase (rxn05234_c), EC 1.17.4.2
   GTP + trdrd => H2O + dGTP + trdox  (cytosol)
   Genes: 1421011_._3_._peg_._1053

5. rxn04457 (rxn04457_c)
   5-Hydroxy-2-oxo-4-ureido-2,5-dihydro-1H-imidazole-5-carboxylate => CO2 + (R)-Allantoin  (cytosol)

6. ATP:deoxyguanosine 5'-phosphotransferase (rxn01444_c), EC 2.7.1.113
   ATP + Deoxyguanosine <=> ADP + H+ + dGMP  (cytosol)
   Genes: (1421011_._3_._peg_._844 and 1421011_._3_._peg_._844) or 1421011_._3_._peg_._844

7. ATP:(d)GMP phosphotransferase (rxn01509_c), EC 2.7.4.12, 2.7.4.8
   ATP + H+ + dGMP <=> ADP + dGDP  (cytosol)
   Genes: 1421011_._3_._peg_._134 or 1421011_._3_._peg_._134

8. GMP:diphosphate 5-phospho-alpha-D-ribosyltransferase (rxn00915_c), EC 2.4.2.22, 2.4.2.7, 2.4.2.8
   PRPP + Guanine => PPi + H+ + GMP  (cytosol)
   Genes: 1421011_._3_._peg_._259

9. ATP:GMP phosphotransferase (rxn00239_c), EC 2.7.4.8
   ATP + H+ + GMP <=> ADP + GDP  (cytosol)
   Genes: 1421011_._3_._peg_._134 or 1421011_._3_._peg_._134

10. 1-(5-Phosphoribosyl)-5-amino-4-carboxyimidazole:L-aspartate ligase (ADP-forming) (rxn03147_c), EC 6.3.2.6
   ATP + L-Aspartate + 5'-Phosphoribosyl-4-carboxy-5-aminoimidazole => ADP + Phosphate + H+ + SAICAR  (cytosol)
   Genes: 1421011_._3_._peg_._1104

11. ADPribose ribophosphohydrolase (rxn00775_c), EC 3.6.1.-, 3.6.1.13, 3.6.1.21
   H2O + ADPribose => AMP + 2 H+ + ribose-5-phosphate  (cytosol)
   Genes: 1421011_._3_._peg_._1113

12. 5-Phospho-D-ribosylamine:glycine ligase (ADP-forming) (rxn02895_c), EC 6.3.4.13
   ATP + Glycine + 5-Phosphoribosylamine => ADP + Phosphate + H+ + GAR  (cytosol)
   Genes: 1421011_._3_._peg_._1091 or 1421011_._3_._peg_._1101

13. ATP:deoxyadenosine 5'-phosphotransferase (rxn01508_c), EC 2.7.1.76
   ATP + Deoxyadenosine <=> ADP + H+ + dAMP  (cytosol)
   Genes: 1421011_._3_._peg_._844 and 1421011_._3_._peg_._844

14. ATP:dAMP phosphotransferase (rxn01127_c), EC 2.7.4.11, 2.7.4.3
   ATP + H+ + dAMP <=> ADP + dADP  (cytosol)
   Genes: 1421011_._3_._peg_._398

15. 2'-Deoxyadenosine 5'-diphosphate:oxidized-thioredoxin 2'-oxidoreductase (rxn05231_c), EC 1.17.4.1
   ADP + trdrd => H2O + dADP + trdox  (cytosol)
   Genes: 1421011_._3_._peg_._448 and 1421011_._3_._peg_._449

16. ATP:GTP 3'-diphosphotransferase (rxn00303_c), EC 2.7.6.5
   ATP + GTP <=> AMP + 2 H+ + Guanosine 5'-triphosphate,3'-diphosphate  (cytosol)
   Genes: 1421011_._3_._peg_._42 or 1421011_._3_._peg_._797

17. ATP diphosphate-lyase (cyclizing; 3',5'-cyclic-AMP-forming) (rxn00065_c), EC 4.6.1.1
   ATP => PPi + H+ + cAMP  (cytosol)
   Genes: 1421011_._3_._peg_._1002 or 1421011_._3_._peg_._1002

18. 2',3'-Cyclic AMP 3'-nucleotidohydrolase (rxn02521_c), EC 3.1.4.16
   H2O + 2',3'-Cyclic AMP => H+ + 3'-AMP  (cytosol)
   Genes: 1421011_._3_._peg_._1029

19. 2',3'-Cyclic GMP 3'-nucleotidohydrolase (rxn03483_c), EC 3.1.4.16
   H2O + 2',3'-Cyclic GMP => H+ + Gp  (cytosol)
   Genes: 1421011_._3_._peg_._1029

20. 2'-Deoxyguanosine 5'-diphosphate:oxidized-thioredoxin 2'-oxidoreductase (rxn05233_c), EC 1.17.4.1
   GDP + trdrd => H2O + dGDP + trdox  (cytosol)
   Genes: 1421011_._3_._peg_._448 and 1421011_._3_._peg_._449

21. Guanine aminohydrolase (rxn01225_c), EC 3.5.4.3
   H2O + H+ + Guanine => NH3 + XAN  (cytosol)
   Genes: 1421011_._3_._peg_._1117

22. XMP:pyrophosphate phosphoribosyltransferase (rxn01544_c), EC 2.4.2.22, 2.4.2.8
   PRPP + XAN => PPi + H+ + XMP  (cytosol)
   Genes: 1421011_._3_._peg_._259 or 1421011_._3_._peg_._207

23. Deoxyadenosine aminohydrolase (rxn01858_c), EC 3.5.4.4
   H2O + H+ + Deoxyadenosine => NH3 + Deoxyinosine  (cytosol)
   Genes: 1421011_._3_._peg_._1117

24. Adenosine aminohydrolase (rxn01137_c), EC 3.5.4.4
   H2O + H+ + Adenosine => NH3 + Inosine  (cytosol)
   Genes: 1421011_._3_._peg_._1117

25. 2'-Deoxyadenosine 5'-triphosphate:oxydized-thioredoxin 2'-oxidoreductase (rxn05232_c), EC 1.17.4.2
   ATP + trdrd => H2O + dATP + trdox  (cytosol)
   Genes: 1421011_._3_._peg_._1053

26. dGTP triphosphohydrolase (rxn01352_c), EC 3.1.5.1
   Deoxyguanosine + Triphosphate => H2O + dGTP  (cytosol)